Cardiolipin Biosynthesis CL(16:0/a-17:0/18:0/21:0) (SMP0208321)

Organism: Homo sapiens
Category: Metabolite Pathway / Metabolic

Description:
Cardiolipin (CL) is an important component of the inner mitochondrial membrane where it constitutes about 20% of the total lipid composition. It is essential for the optimal function of numerous enzymes that are involved in mitochondrial energy metabolism (Wikipedia). Cardiolipin biosynthesis occurs mainly in the mitochondria, but there also exists an alternative synthesis route for CDP-diacylglycerol that takes place in the endoplasmic reticulum. This second route may supplement this pathway. All membrane-localized enzymes are coloured dark green in the image. First, dihydroxyacetone phosphate (or glycerone phosphate) from glycolysis is used by the cytosolic enzyme glycerol-3-phosphate dehydrogenase [NAD(+)] to synthesize sn-glycerol 3-phosphate. Second, the mitochondrial outer membrane enzyme glycerol-3-phosphate acyltransferase esterifies an acyl-group to the sn-1 position of sn-glycerol 3-phosphate to form 1-acyl-sn-glycerol 3-phosphate (lysophosphatidic acid or LPA). Third, the enzyme 1-acyl-sn-glycerol-3-phosphate acyltransferase converts LPA into phosphatidic acid (PA or 1,2-diacyl-sn-glycerol 3-phosphate) by esterifying an acyl-group to the sn-2 position of the glycerol backbone. PA is then transferred to the inner mitochondrial membrane to continue cardiolipin synthesis. Fourth, magnesium-dependent phosphatidate cytidylyltransferase catalyzes the conversion of PA into CDP-diacylglycerol. Fifth, CDP-diacylglycerol--glycerol-3-phosphate 3-phosphatidyltransferase synthesizes phosphatidylglycerophosphate (PGP). Sixth, phosphatidylglycerophosphatase and protein-tyrosine phosphatase dephosphorylates PGP to form phosphatidylglycerol (PG). Last, cardiolipin synthase catalyzes the synthesis of cardiolipin by transferring a phosphatidyl group from a second CDP-diacylglycerol to PG. It requires a divalent metal cation cofactor.

References:
PMID 16678169, PMID 21173190, PMID 22409430, PMID 16460752, PMID 24549054, PMID 7772607, PMID 14702039, PMID 17974005